Aminosugar metabolism in Escherichia coli KTE115
Subsystem of AGORA2 Escherichia coli KTE115, a genome-scale metabolic model of Escherichia coli KTE115, version 2.01. It holds 17 reactions and 29 genes.

reaction | equation | compartment | EC | gene rule | PMID
N-Acetylneuraminate lyase | N-acetylneuraminate → N-acetyl-D-mannosamine + Pyruvate | cytosol | 4.1.3.3 | (A1Y1_RS06995 or WP_000224714.1) or (WP_000224714.1 or A1Y1_RS06995) | -
N-Acetyl-D-Mannosamine Kinase | N-acetyl-D-mannosamine + ATP → N-acetyl-D-mannosamine 6-phosphate(2-) + ADP + H+ | cytosol | 2.7.1.60 | WP_001551712.1 or A1Y1_RS07010 | -
N-acetylmannosamine 6-phosphate epimerase | N-acetyl-D-mannosamine 6-phosphate(2-) ⇌ N-acetyl-D-glucosamine 6-phosphate(2-) | cytosol | 5.1.3.9 | A1Y1_RS07005 | -
Phosphoacetylglucosamine Mutase | N-acetyl-D-glucosamine 6-phosphate(2-) ⇌ N-Acetyl-D-glucosamine 1-phosphate | cytosol | 5.4.2.3 | A1Y1_RS01105 or WP_001596252.1 or WP_000816471.1 | -
UDP-N-Acetylglucosamine Diphosphorylase | N-Acetyl-D-glucosamine 1-phosphate + H+ + UTP → Diphosphate + UDP-N-acetyl-alpha-D-glucosamine(2-) | cytosol | 2.7.7.23 | 1182707.3.4062_5_4.peg | -
UDP-N-acetylglucosamine 2-epimerase | UDP-N-acetyl-alpha-D-glucosamine(2-) ⇌ UDP-N-acetyl-D-mannosamine | cytosol | 5.1.3.14 | A1Y1_RS04140 or WP_001551962.1 | -
UDP-N-acetyl-D-mannosamine oxidoreductase | H2O + 2 NAD+ + UDP-N-acetyl-D-mannosamine → 3 H+ + 2 NADH + UDP-N-acetyl-D-mannosaminouronate | cytosol | 1.1.1.336 | A1Y1_RS04135 or WP_001551963.1 | -
UDP-N-acetyl-D-glucosamine 2-epimerase (Hydrolysis) | H2O + UDP-N-acetyl-alpha-D-glucosamine(2-) ⇌ N-acetyl-D-mannosamine + H+ + UDP | cytosol | 3.2.1.183, 5.1.3.14, 5.1.3.7 | A1Y1_RS04140 or WP_001551962.1 | -
N-Acetyl-D-mannosamine 6-phosphate hydrolase | N-acetyl-D-mannosamine + phosphate ⇌ N-acetyl-D-mannosamine 6-phosphate(2-) + H2O | cytosol | - | WP_001309561.1 | -
UDP-N-Acetylglucosamine 4-Epimerase | UDP-N-acetyl-alpha-D-glucosamine(2-) ⇌ UDP-N-acetyl-D-galactosamine(2-) | cytosol | 5.1.3.7 | A1Y1_RS20190 or (WP_001265443.1 or A1Y1_RS20190) | -
UDP-N-acetylglucosamine acyltransferase | (R)-3-Hydroxytetradecanoyl-[acyl-carrier protein] + UDP-N-acetyl-alpha-D-glucosamine(2-) ⇌ acyl carrier protein + UDP-3-O-(3-hydroxytetradecanoyl)-N-acetylglucosamine | cytosol | 2.3.1.129 | A1Y1_RS00120 or WP_000565966.1 | -
UDP-N-acetylglucosamine 1-carboxyvinyltransferase (EC 2.5.1.7) | Phosphoenolpyruvate + UDP-N-acetyl-alpha-D-glucosamine(2-) ⇌ phosphate + UDP-N-acetyl-3-O-(1-carboxyvinyl)-D-glucosamine | cytosol | 2.5.1.7 | WP_000357259.1 or A1Y1_RS07145 | -
N-Acetylglucosamine-6-Phosphate Deacetylase | N-acetyl-D-glucosamine 6-phosphate(2-) + H2O → Acetate + D-Glucosamine 6-phosphate | cytosol | 3.5.1.25 | WP_001595473.1 or WP_001551696.1 or A1Y1_RS20585 | -
Glucosamine-6-Phosphate Deaminase | D-Glucosamine 6-phosphate + H2O → D-Fructose 6-phosphate + Ammonium | cytosol | 3.5.99.6 | WP_001551698.1 or WP_001237072.1 or A1Y1_RS20580 | -
Glutamine-Fructose-6-Phosphate Transaminase | D-Fructose 6-phosphate + L-glutamine → D-Glucosamine 6-phosphate + L-glutamate | cytosol | 2.6.1.16 | 1182707.3.4061.peg | -
UDPglucosamine 4-epimerase | UDP-glucosamine ⇌ UDP-galactosamine | cytosol | - | WP_001265443.1 or A1Y1_RS20190 | -
Hexokinase (D-Glucosamine:ATP) | ATP + D-Glucosamine → ADP + D-Glucosamine 6-phosphate + H+ | cytosol | 2.7.1.1, 2.7.1.8 | WP_001595973.1 or A1Y1_RS12305 | -